820.5511 (emmamglass/PATHGENN): Monoterpenoid biosynthesis
Organism: Bacteroides uniformis
3 reactions and 1 gene.
The model file names no subsystems; reactions are grouped by the subsystem or pathway that their identifiers have in BiGG, VMH, KEGG or MetaCyc, so a group may be only a fragment of its pathway.

1. (-)-Limonene,NADPH:oxygen oxidoreductase (6-hydroxylating), EC 1.14.13.48
   O2 + Limonene + NADPH + H+ -> (-)-trans-Carveol + H2O + NADP  (cytosol)
   Genes: ag:AAC25032

2. Carveol Dehydrogenase, EC 1.1.1.243
   NADP + (-)-trans-Carveol <-> Carvol + NADPH + H+  (cytosol)
   Genes: ag:AAC25032

3. (-)-Limonene,NADPH:oxygen oxidoreductase (7-hydroxylating), EC 1.14.13.49
   NADPH + O2 + H+ + Limonene -> Perillyl alcohol + H2O + NADP  (cytosol)
   Genes: ag:AAC25032